bin_003 (David-Lee86/min-com-choc): Reactions with no subsystem (part 5 of 6)
Organism: an organism or community that the file does not name
1101 reactions and 867 genes.

- 2 ATP + hydrogencarbonate + ammonium -> 2 ADP + phosphate + carbamoyl phosphate + 2 H+ in the cytosol. carbamoyl-phosphate synthase (ammonia), encoded by bin_003_contig4_25145_28369_+.
- carbamoyl phosphate -> cyanate + phosphate + H+ in the cytosol. RXN-17753, no gene assigned.
- 2 ATP + hydrogencarbonate + ammonia -> 2 ADP + phosphate + carbamoyl phosphate + H+ in the cytosol. carbamoyl-phosphate synthase (ammonia), encoded by bin_003_contig4_25145_28369_+.
- carbonic acid <-> hydrogencarbonate + H+ in the cytosol. RXN-18031, no gene assigned.
- hydrogencarbonate <-> carbonate + H+ in the cytosol. RXN-18032, no gene assigned.
- hydrogencarbonate + H+ <-> CO2 + H2O in the cytosol. Carbonic acid hydro-lyase, encoded by (bin_003_contig13_135795_136430_+) or (bin_003_contig13_134270_134959_+) or (bin_003_contig12_442699_443334_-) or (bin_003_contig13_134956_135822_+).
- (7R,8S)-diaminononanoate + CO2 -> (7R,8S)-8-amino-7-(carboxyamino)nonanoate + 2 H+ in the cytosol. RXN1ZN3-9, no gene assigned.
- (7R,8S)-8-amino-7-(carboxyamino)nonanoate + ATP -> dethiobiotin + phosphate + ADP + H+ in the cytosol. RXN1ZN3-10, no gene assigned.
- L-proline betaine [extracellular] + ATP [cytosol] + H2O [cytosol] -> L-proline betaine [cytosol] + ADP [cytosol] + phosphate [cytosol] + H+ [cytosol]. proline betaine transport in via ABC system, encoded by bin_003_contig1_19289_20485_-.
- a quaternary ammonium compound [extracellular] + H2O [cytosol] + ATP [cytosol] -> a quaternary ammonium compound [cytosol] + phosphate [cytosol] + ADP [cytosol] + H+ [cytosol]. ATP phosphohydrolase (quaternary-amine-importing), encoded by bin_003_contig1_19289_20485_-.
- cyclic pyranopterin phosphate + 2 a thiocarboxylated [SAMP] C-terminal glycine + H2O -> 2 a [SAMP] C-terminal glycine + molybdopterin + 4 H+ in the cytosol. RXN-18694, encoded by bin_003_contig10_87730_88182_-.
- MoO2-molybdopterin cofactor + molybdopterin + 2 GTP + 3 H+ -> bis(guanylyl molybdopterin) cofactor + 2 diphosphate + H2O in the cytosol. RXN-21601, encoded by (bin_003_contig5_404918_405055_+) or (bin_003_contig2_3697_4305_-) or (bin_003_contig2_3191_3697_-).
- α-D-mannose 1-phosphate <-> D-mannopyranose 6-phosphate in the cytosol. phosphomannomutase, encoded by bin_003_contig5_118168_119502_-.
- H2O + repressor LexA -> cleaved repressor LexA in the cytosol. LexA repressor, encoded by bin_003_contig5_329593_330207_-.
- an L-phenylalanyl-[tRNAPhe] + an N-terminal arginyl-[protein] -> L-phenylalanyl-L-arginyl-[protein] + a tRNAPhe + H+ in the cytosol. RXN-17847, encoded by bin_003_contig12_409100_409678_+.
- an L-phenylalanyl-[tRNAPhe] + an N-terminal L-lysyl-[protein] -> L-phenylalanyl-L-lysyl-[protein] + a tRNAPhe + H+ in the cytosol. RXN-17848, encoded by bin_003_contig12_409100_409678_+.
- S-adenosyl-L-methionine + a malonyl-[acp] -> a malonyl-[acp] methyl ester + S-adenosyl-L-homocysteine in the cytosol. BioC, encoded by bin_003_contig10_96588_97058_-.
- glycerol 2-phosphate + H2O -> glycerol + phosphate in the cytosol. glycerol-2-phosphatase, encoded by bin_003_contig1_99214_100017_-.
- 1D-myo-inositol 5-monophosphate + H2O -> myo-inositol + phosphate in the cytosol. RXN-10953, encoded by (bin_003_contig1_99214_100017_-) or (bin_003_contig10_361098_361907_+).
- 1D-myo-inositol 6-monophosphate + H2O -> myo-inositol + phosphate in the cytosol. RXN-10949, encoded by (bin_003_contig1_99214_100017_-) or (bin_003_contig10_361098_361907_+).
- a myo-inositol monophosphate + H2O -> myo-inositol + phosphate in the cytosol. myo-Inositol 1-phosphate phosphahydrolase, encoded by (bin_003_contig1_99214_100017_-) or (bin_003_contig10_361098_361907_+).
- H2O + 1D-myo-inositol 1-monophosphate -> myo-inositol + phosphate in the cytosol. myo-Inositol 1-phosphate phosphahydrolase, encoded by (bin_003_contig1_99214_100017_-) or (bin_003_contig10_361098_361907_+).
- 1D-myo-inositol 2-monophosphate + H2O -> myo-inositol + phosphate in the cytosol. RXN-10949, encoded by (bin_003_contig1_99214_100017_-) or (bin_003_contig10_361098_361907_+).
- 1D-myo-inositol 4-monophosphate + H2O -> myo-inositol + phosphate in the cytosol. myo-Inositol 4-phosphate phosphahydrolase, encoded by (bin_003_contig1_99214_100017_-) or (bin_003_contig10_361098_361907_+).
- a 1-acyl-2-arachidonoyl-phosphatidylcholine + H2O -> a 1-acyl-2-arachidonoyl-sn-glycerol 3-phosphate + choline + H+ in the cytosol. phospholipase D, encoded by bin_003_contig10_83391_84773_+.
- CTP + a 1-acyl-2-arachidonoyl-sn-glycerol 3-phosphate + H+ -> a CDP-1-acyl-2-arachidonoyl-glycerol + diphosphate in the cytosol. RXN-20524, encoded by bin_003_contig4_168698_169555_+.
- an N10-formyltetrahydrofolate + NAD+ <-> an N10-formyl-7,8-dihydrofolate + NADH + H+ in the cytosol. 6,7-dihydropteridine reductase, encoded by bin_003_contig1_91974_93158_-.
- S-adenosyl-L-methionine + a [formate C acetyltransferase]-glycine + a reduced flavodoxin -> a [formate C acetyltransferase]-glycin -2-yl radical + 5'-deoxyadenosine + L-methionine + a flavodoxin semiquinone + H+ in the cytosol. PFL activase, encoded by bin_003_contig12_393999_394739_+.
- an organic hydroperoxide + NADH + H+ -> an alcohol + H2O + NAD+ in the cytosol. R4-RXN, encoded by (bin_003_contig9_90681_91244_-) or (bin_003_contig1_163210_163677_-) or (bin_003_contig3_15661_16164_+).
- a reduced + NAD+ -> an oxidized + NADH + H+ in the cytosol. RXN-20691, no gene assigned.
- S-adenosyl-L-methionine + adenine1618 in 23S rRNA -> an N6-methyladenine1618 in 23S rRNA + S-adenosyl-L-homocysteine + H+ in the cytosol. 23S rRNA (adenine1618-N6)-methyltransferase, encoded by bin_003_contig10_7790_8752_-.
- a [lipoyl-carrier protein]-N6-[(R)-dihydrolipoyl]-L-lysine + an organic hydroperoxide -> a [lipoyl-carrier protein]-N6-[(R)-lipoyl]-L-lysine + H2O + an alcohol in the cytosol. RXN-20690, encoded by (bin_003_contig9_90681_91244_-) or (bin_003_contig1_163210_163677_-) or (bin_003_contig3_15661_16164_+).
- an ssDNA with an apurinic/apyrimidinic site + H2O -> a 5'-phosphooligonucleotide in the cytosol. DNA-adenine-transferase, encoded by bin_003_contig9_118276_119244_+.
- a nascent peptidoglycan (E. faecium, tetrapeptide) + a peptidoglycan internal segment (E. faecium, tetrapeptide) + H+ -> a peptidoglycan tetramer with an L,D cross-link (Enterococcus faecium) + D-alanine in the cytosol. peptidoglycan L,D-transpeptidase, encoded by (bin_003_contig10_190985_192889_+) or (bin_003_contig12_36569_37606_-) or (bin_003_contig12_364051_365841_-) or (bin_003_contig10_71331_72413_+).
- FAD -> AMP + riboflavin cyclic-4',5'-phosphate in the cytosol. FAD AMP-lyase (cyclic-FMN-forming), encoded by bin_003_contig5_264958_266598_-.
- a cathepsin X substrate + H2O -> a peptide + an L-amino acid in the cytosol. cysteine-type carboxypeptidase, encoded by (bin_003_contig12_36569_37606_-) or (bin_003_contig12_364051_365841_-) or (bin_003_contig10_71331_72413_+).
- a protein [cytosol] + H2O [cytosol] + ATP [cytosol] -> a protein [extracellular] + phosphate [cytosol] + ADP [cytosol] + H+ [cytosol]. ABC-type peptide transporter, encoded by bin_003_contig4_80383_83088_+.
- UDP-N-acetyl-α-D-glucosamine + a lipid I -> a lipid II + UDP + H+ in the cytosol. UDP-N-acetyl-D-glucosamine:N-acetylmuramoyl-pentapeptide-diphosphoundecaprenol 4-beta-N-acetylglucosaminlytransferase, encoded by bin_003_contig4_71685_72746_+.
- a lipid II + H2O -> ditrans,octacis-undecaprenyldiphospho-N-acetyl-(N-acetylglucosaminyl)muramate + a peptidoglycan pentapeptide in the cytosol. N-acetylmuramic acid L-alanine amidase, encoded by (bin_003_contig6_236580_237815_+) or (bin_003_contig4_90863_91414_+) or (bin_003_contig13_45946_47595_+) or (bin_003_contig1_204366_205223_-) or (bin_003_contig12_419356_420180_-).
- 2-keto-L-gulonate + NADP+ <-> 2,5-didehydro-D-gluconate + NADPH + H+ in the cytosol. 2-dehydro-L-idonate:NADP+ 5-oxidoreductase, encoded by (bin_003_contig10_489217_490020_-) or (bin_003_contig13_218915_219742_-).
- S-adenosyl-L-methionine + tellurite -> methanetelluronate + S-adenosyl-L-homocysteine in the cytosol. RXN0-6576, encoded by bin_003_contig1_136901_137500_-.
- UDP-2-acetamido-2,3-dideoxy-3-{[(3R)-3-hydroxyhexadecanoyl]amino}-α-D-glucopyranose + H2O -> UDP-3-N-[(3R)-3-hydroxyhexanoyl]-α-3-amino-3-deoxy-D-glucosamine + acetate in the cytosol. RXN2B4Q-49, encoded by bin_003_contig4_78622_79539_+.
- a (3R)-3-hydroxydodecanoyl-[acp] + UDP-3-N-[(3R)-3-hydroxyhexanoyl]-α-3-amino-3-deoxy-D-glucosamine -> UDP-2-N-[(3R)-3-hydroxydodecanoyl]-3-N-[(3R)-3-hydroxyhexanoyl]-α-3-amino-3-deoxy-D-glucosamine + a soluble [acyl-carrier protein] + H+ in the cytosol. RXN2B4Q-50, encoded by bin_003_contig4_173980_175005_+.
- lipid X (Brucella) + UDP-2-N-[(3R)-3-hydroxydodecanoyl]-3-N-[(3R)-3-hydroxyhexanoyl]-α-3-amino-3-deoxy-D-glucosamine -> dephospho-lipid IVA (Brucella) + UDP + H+ in the cytosol. RXN2B4Q-52, encoded by bin_003_contig4_176451_177599_+.
- dephospho-lipid IVA (Brucella) + ATP -> lipid IVA (Brucella) + ADP + H+ in the cytosol. RXN2B4Q-53, encoded by bin_003_contig12_377464_378465_-.
- UDP-2-N-[(3R)-3-hydroxydodecanoyl]-3-N-[(3R)-3-hydroxyhexanoyl]-α-3-amino-3-deoxy-D-glucosamine + H2O -> lipid X (Brucella) + UMP + 2 H+ in the cytosol. RXN2B4Q-51, encoded by bin_003_contig10_260005_260721_+.
- an apo-AsbD acyl-carrier protein + coenzyme A <-> adenosine 3',5'-bisphosphate + a holo-[AsbD acyl-carrier protein] + H+ in the cytosol. holo-[acyl-carrier-protein] synthase, encoded by (bin_003_contig7_228371_229120_+) or (bin_003_contig1_78412_78792_+).
- adenosine 3',5'-bisphosphate + H2O -> phosphate + AMP in the cytosol. Adenosine 3',5'-bisphosphate 3'(2')-phosphohydrolase, encoded by bin_003_contig13_72194_72940_+.
- an apo-[VibB aryl-carrier protein] + coenzyme A <-> a holo-[VibB aryl-carrier protein] + adenosine 3',5'-bisphosphate + H+ in the cytosol. holo-[acyl-carrier-protein] synthase, encoded by (bin_003_contig7_228371_229120_+) or (bin_003_contig1_78412_78792_+).
- 2,3-dihydroxybenzoate + a holo-[VibB aryl-carrier protein] + ATP -> a 2,3-dihydroxybenzoyl-[VibB] + AMP + diphosphate in the cytosol. RXN-19448, encoded by bin_003_contig5_141954_143570_+.
- (2,3-dihydroxybenzoyl)adenylate + a holo-[VibB aryl-carrier protein] <-> a 2,3-dihydroxybenzoyl-[VibB] + AMP + H+ in the cytosol. RXN-10991, no gene assigned.
- an apo-[LYS2 L-2-aminoadipyl-carrier-protein] + coenzyme A -> adenosine 3',5'-bisphosphate + a holo-[LYS2 L-2-aminoadipyl-carrier-protein] + H+ in the cytosol. holo-[acyl-carrier-protein] synthase, encoded by (bin_003_contig7_228371_229120_+) or (bin_003_contig1_78412_78792_+).
- an apo-[aryl-carrier protein] + coenzyme A -> adenosine 3',5'-bisphosphate + a holo-[aryl-carrier protein] + H+ in the cytosol. holo-[acyl-carrier-protein] synthase, encoded by (bin_003_contig7_228371_229120_+) or (bin_003_contig1_78412_78792_+).
- (R)-mevalonate diphosphate + ATP -> 3-methylbut-3-en-1-yl diphosphate + CO2 + ADP + phosphate in the cytosol. ATP:(R)-5-diphosphomevalonate carboxy-lyase (dehydrating), encoded by bin_003_contig10_48051_48584_-.
- UDP-α-D-glucose + a phenol -> UDP + an aryl β-D-glucoside + H+ in the cytosol. UDP-glucosyltransferase, encoded by (bin_003_contig12_114998_116359_-) or (bin_003_contig2_59968_61815_-).
- an apo [peptidyl-carrier protein] + coenzyme A -> adenosine 3',5'-bisphosphate + a holo [peptidyl-carrier protein] + H+ in the cytosol. holo-[acyl-carrier-protein] synthase, encoded by (bin_003_contig7_228371_229120_+) or (bin_003_contig1_78412_78792_+).
- D-glucosamine + ATP -> D-glucosamine 6-phosphate + ADP + H+ in the cytosol. ATP:D-glucosamine phosphotransferase, encoded by bin_003_contig5_237434_238291_-.
- H2O + a protein -> 2 a peptide + 2 H+ in the cytosol. 3.4.21.92-RXN, encoded by bin_003_contig1_126960_127973_-.
- a peptidoglycan + H2O -> a deacetylated peptidoglycan + acetate in the cytosol. BC1960, encoded by bin_003_contig10_477337_478296_-.
- S-adenosyl-L-methionine + a uracil54 in tRNA -> a 5-methyluracil54 in tRNA + S-adenosyl-L-homocysteine + H+ in the cytosol. 5-methyluridine54 tRNA methyltransferase, encoded by bin_003_contig8_45849_46880_-.
- UDP-N-acetyl-α-D-muramoyl-L-alanyl-γ-D-glutamyl-meso-2,6-diaminopimeloyl-D-alanyl-D-alanine + trans,octacis-decaprenyl phosphate -> Mur2Ac(oyl-L-Ala-γ-D-Glu-DAP-D-Ala-D-Ala)-PP-Dec + UMP in the cytosol. RXN-11028, encoded by (bin_003_contig7_65368_66312_-) or (bin_003_contig12_275223_275798_-) or (bin_003_contig4_68073_69155_+).
- Mur2Ac(oyl-L-Ala-γ-D-Glu-DAP-D-Ala-D-Ala)-PP-Dec + UDP-N-acetyl-α-D-glucosamine <-> H+ + {β-D-GlcNAc-(1→4)-3-O-[L-Ala-γ-D-Glu-DAP-D-Ala-D-Ala]-Mur2Ac}-PP-Dec + UDP in the cytosol. RXN-11029, encoded by bin_003_contig4_71685_72746_+.
- NAD+ + NADPH <-> NADH + NADP+ in the cytosol. NADPH:NAD+ oxidoreductase (B-specific), encoded by bin_003_contig8_43198_44598_-.
- a uridine in tRNA + NADPH + H+ -> a 5,6-dihydrouridine in tRNA + NADP+ in the cytosol. dihydrouridine synthase, encoded by (bin_003_contig5_319080_320075_-) or (bin_003_contig10_79396_80352_-) or (bin_003_contig13_5105_6070_-).
- UDP-N-acetyl-α-D-muramoyl-L-alanyl-γ-D-glutamyl-meso-2,6-diaminopimelate + D-alanyl-D-lactate + ATP -> UDP-N-acetyl-α-D-muramoyl-L-alanyl-γ-D-glutamyl-meso-2,6-diaminopimeloyl-D-alanyl-D-lactate + ADP + phosphate + H+ in the cytosol. RXN-22608, encoded by bin_003_contig4_66718_68079_+.
- UDP-N-acetyl-α-D-muramoyl-L-alanyl-γ-D-glutamyl-L-lysine + D-alanyl-D-alanine + ATP -> H+ + UDP-N-acetyl-α-D-muramoyl-L-alanyl-γ-D-glutamyl-L-lysyl-D-alanyl-D-alanine + phosphate + ADP in the cytosol. UDP-N-acetylmuramoyl-L-alanyl-D-glutamyl-L-lysine:alanyl-D-alanine, encoded by bin_003_contig4_66718_68079_+.
- L-lysine -> L-β-lysine in the cytosol. L-Lysine 2,3-aminomutase, encoded by (bin_003_contig5_184297_185139_+) or (bin_003_contig5_184112_184300_+).
- RNase III mRNA processing substrate + 2 H2O -> RNase III processing product mRNA + 2 an mRNA fragment in the cytosol. RNase III, encoded by bin_003_contig1_75115_75870_+.
- a PepB aminopeptidase substrate + H2O -> a proteinogenic amino acid + a peptide in the cytosol. RXN0-5051, encoded by bin_003_contig1_102948_104105_+.
- NADP+ [extracellular] + H+ [extracellular] + 2 e- [cytosol] -> NADPH [extracellular]. RXN-19772, no gene assigned.
- ATP [cytosol] + cefoperazone [cytosol] + H2O [cytosol] -> ADP [cytosol] + cefoperazone [extracellular] + phosphate [cytosol] + H+ [cytosol]. TRANS-RXN-366, encoded by (bin_003_contig10_308167_309942_-) or (bin_003_contig12_378462_380210_-).
- ATP [cytosol] + an oligomycin [cytosol] + H2O [cytosol] -> ADP [cytosol] + phosphate [cytosol] + an oligomycin [extracellular]. RXN-20868, encoded by (bin_003_contig10_308167_309942_-) or (bin_003_contig12_378462_380210_-).
- ATP [cytosol] + a xenobiotic [cytosol] + H2O [cytosol] -> ADP [cytosol] + phosphate [cytosol] + a xenobiotic [extracellular]. Puromycin efflux  via ABC system, encoded by (bin_003_contig10_308167_309942_-) or (bin_003_contig12_378462_380210_-).
- ATP [cytosol] + a macrolide antibiotic [cytosol] + H2O [cytosol] <-> ADP [cytosol] + a macrolide antibiotic [extracellular] + phosphate [cytosol] + H+ [cytosol]. RXN-22384, encoded by (bin_003_contig10_308167_309942_-) or (bin_003_contig12_378462_380210_-).
- ATP [cytosol] + a penicillin [cytosol] + H2O [cytosol] <-> ADP [cytosol] + a penicillin [extracellular] + phosphate [cytosol] + H+ [cytosol]. RXN-22383, encoded by (bin_003_contig10_308167_309942_-) or (bin_003_contig12_378462_380210_-).
- L-tyrosine + H2O + dioxygen -> 3-(4-hydroxyphenyl)pyruvate + ammonium + hydrogen peroxide in the cytosol. L-amino-acid oxidase, encoded by bin_003_contig1_67366_68985_-.
- (2S)-2-amino-4-pentenoate + H2O + dioxygen -> 2-oxopent-4-enoate + ammonium + hydrogen peroxide in the cytosol. L-amino-acid oxidase, encoded by bin_003_contig1_67366_68985_-.
- 2-oxopent-4-enoate <-> (2Z)-2-hydroxypenta-2,4-dienoate in the cytosol. RXN-7282, no gene assigned.
- (2Z)-2-hydroxypenta-2,4-dienoate <-> (3E)-2-oxopent-3-enoate in the cytosol. RXN-13459, no gene assigned.
- S-adenosyl-L-methionine + a cytidine 32 in tRNA -> a 2'-O-methylcytidine32 in tRNA + S-adenosyl-L-homocysteine + H+ in the cytosol. S-adenosyl-L-methionine:tRNA (cytidine32/uridine32-2'-O)-methyltransferase, encoded by (bin_003_contig1_100085_100306_+) or (bin_003_contig1_100324_100881_+).
- 3-ethylmalate + NAD+ -> 2-oxovalerate + CO2 + NADH in the cytosol. RXN-14986, encoded by (bin_003_contig5_229657_230727_+) or (bin_003_contig4_54252_55343_-).
- 3-[(4'-methylsulfanyl)butyl]malate + NAD+ -> 7-(methylsulfanyl)-2-oxoheptanoate + CO2 + NADH in the cytosol. 3-(4'-methylthio)butylmalate oxidoreductase (decarboxylating), encoded by (bin_003_contig5_229657_230727_+) or (bin_003_contig4_54252_55343_-).
- (2R,3S)-3-isopropylmalate + NAD+ -> 4-methyl-2-oxopentanoate + CO2 + NADH in the cytosol. 3-isopropylmalate dehydrogenase, encoded by (bin_003_contig5_229657_230727_+) or (bin_003_contig4_54252_55343_-).
- 3-[(5'-methylsulfanyl)pentyl]malate + NAD+ -> 8-(methylsulfanyl)-2-oxooctanoate + CO2 + NADH in the cytosol. 3-(5'-methylthio)pentylmalate oxidoreductase (decarboxylating), encoded by (bin_003_contig5_229657_230727_+) or (bin_003_contig4_54252_55343_-).
- 3-[(7'-methylsulfanyl)heptyl]malate + NAD+ -> 10-(methylsulfanyl)-2-oxodecanoate + CO2 + NADH in the cytosol. 3-(7'-methylthio)heptylmalate oxidoreductase (decarboxylating), encoded by (bin_003_contig5_229657_230727_+) or (bin_003_contig4_54252_55343_-).
- 3-[(6'-methylsulfanyl)hexyl]malate + NAD+ -> 9-(methylsulfanyl)-2-oxononanoate + CO2 + NADH in the cytosol. 3-(6'-methylthio)hexylmalate oxidoreductase (decarboxylating), encoded by (bin_003_contig5_229657_230727_+) or (bin_003_contig4_54252_55343_-).
- S-adenosyl-L-methionine + an adenine in tRNA -> S-adenosyl-L-homocysteine + an N6-methyladenine in tRNA + H+ in the cytosol. tRNA (adenine-N6-)-methyltransferase, encoded by bin_003_contig1_66633_67118_+.
- 1,4-dihydroxy-2-naphthoyl-CoA + H2O -> H+ + 1,4-dihydroxy-2-naphthoate + coenzyme A in the cytosol. rxn05023, encoded by bin_003_contig5_145200_145616_+.
- S-adenosyl-L-methionine + a uridine32 in tRNA -> a 2'-O-methyluridine32 in tRNA + S-adenosyl-L-homocysteine + H+ in the cytosol. S-adenosyl-L-methionine:tRNA (cytidine32/uridine32-2'-O)-methyltransferase, encoded by (bin_003_contig1_100085_100306_+) or (bin_003_contig1_100324_100881_+).
- 3-[(3'-methylsulfanyl)propyl]malate + NAD+ -> 6-(methylsulfanyl)-2-oxohexanoate + CO2 + NADH in the cytosol. 3-(3'-methylthio)propylmalate oxidoreductase (decarboxylating), encoded by (bin_003_contig5_229657_230727_+) or (bin_003_contig4_54252_55343_-).
- 3-[(3'-methylsulfanyl)propyl]malate + NAD+ <-> 3-carboxy-6-(methylsulfanyl)-2-oxohexanoate + NADH + H+ in the cytosol. RXN-18208, no gene assigned.
- 3-carboxy-6-(methylsulfanyl)-2-oxohexanoate + H+ -> 6-(methylsulfanyl)-2-oxohexanoate + CO2 in the cytosol. RXN-18209, no gene assigned.
- 3-[(4'-methylsulfanyl)butyl]malate + NAD+ <-> 3-carboxy-7-(methylsulfanyl)-2-oxoheptanoate + NADH + H+ in the cytosol. RXN-18206, no gene assigned.
- 3-carboxy-7-(methylsulfanyl)-2-oxoheptanoate + H+ -> 7-(methylsulfanyl)-2-oxoheptanoate + CO2 in the cytosol. RXN-18207, no gene assigned.
- 3-[(5'-methylsulfanyl)pentyl]malate + NAD+ <-> 3-carboxy-8-(methylsulfanyl)-2-oxooctanoate + NADH + H+ in the cytosol. RXN-18204, no gene assigned.
- 3-carboxy-8-(methylsulfanyl)-2-oxooctanoate + H+ -> 8-(methylsulfanyl)-2-oxooctanoate + CO2 in the cytosol. RXN-18205, no gene assigned.
- 3-[(6'-methylsulfanyl)hexyl]malate + NAD+ <-> 3-carboxy-9-(methylsulfanyl)-2-oxononanoate + NADH + H+ in the cytosol. RXN-18202, no gene assigned.
- 3-carboxy-9-(methylsulfanyl)-2-oxononanoate + H+ -> 9-(methylsulfanyl)-2-oxononanoate + CO2 in the cytosol. RXN-18203, no gene assigned.
- UDP-N-acetyl-α-D-muramate + L-alanyl-γ-D-glutamyl-meso-2,6-diaminopimeloyl-D-alanine + ATP -> UDP-N-acetylmuramoyl-L-alanyl-γ-D-glutamyl-meso-2,6-diaminopimeloyl-D-alanine + ADP + phosphate + H+ in the cytosol. RXN0-7022, encoded by bin_003_contig13_87236_88603_+.
- (S)-5-hydroxyisourate + H2O -> (S)-2-oxo-4-hydroxy-4-carboxy-5-ureidoimidazoline + H+ in the cytosol. 5-Hydroxyisourate amidohydrolase, encoded by bin_003_contig10_466287_466622_-.
- H+ + (S)-2-oxo-4-hydroxy-4-carboxy-5-ureidoimidazoline <-> (S)-(+)-allantoin + CO2 in the cytosol. rxn04456, encoded by bin_003_contig10_466619_467113_-.
- (S)-(+)-allantoin <-> (R)-(-)-allantoin in the cytosol. (S)(+)-Allantoin racemase, encoded by bin_003_contig10_478331_478939_-.
- 3-[(7'-methylsulfanyl)heptyl]malate + NAD+ <-> 3-carboxy-10-(methylsulfanyl)-2-oxodecanoate + NADH + H+ in the cytosol. RXN-18200, no gene assigned.
- 3-carboxy-10-(methylsulfanyl)-2-oxodecanoate + H+ -> 10-(methylsulfanyl)-2-oxodecanoate + CO2 in the cytosol. RXN-18201, no gene assigned.
- 3-ethylmalate + NAD+ <-> 3-ethyl-2-oxosuccinate + NADH + H+ in the cytosol. RXN-18210, no gene assigned.
- 3-ethyl-2-oxosuccinate + H+ -> 2-oxovalerate + CO2 in the cytosol. RXN-18211, no gene assigned.
- 2,3-dihydroxybenzoate + an aryl-carrier protein + ATP -> a 2,3-dihydroxybenzoyl-[aryl-carrier protein] + AMP + diphosphate in the cytosol. RXN-19447, encoded by bin_003_contig5_141954_143570_+.
- (2,3-dihydroxybenzoyl)adenylate + an aryl-carrier protein -> a 2,3-dihydroxybenzoyl-[aryl-carrier protein] + AMP + H+ in the cytosol. RXN-19446, no gene assigned.
- 2,3-dihydroxybenzoate + a holo-[DhbB aryl-carrier protein] + ATP -> a 2,3-dihydroxybenzoyl-[DhbB aryl-carrier protein] + AMP + diphosphate in the cytosol. RXN-19450, encoded by bin_003_contig5_141954_143570_+.
- (2,3-dihydroxybenzoyl)adenylate + a holo-[DhbB aryl-carrier protein] -> a 2,3-dihydroxybenzoyl-[DhbB aryl-carrier protein] + AMP + H+ in the cytosol. RXN-19449, no gene assigned.
- S-adenosyl-L-methionine + guanosine2251 in 23S rRNA -> 2-O-methylguanosine2251 in 23S rRNA + S-adenosyl-L-homocysteine + H+ in the cytosol. 23S rRNA (guanosine2251-2'-O)-methyltransferase, encoded by (bin_003_contig13_59818_60330_+) or (bin_003_contig13_60321_60611_+).
- 5-(methylsulfanyl)-2,3-dioxopentyl 1-phosphate + H2O -> H+ + 1,2-dihydroxy-5-(methylsulfanyl)pent-1-en-3-one + phosphate in the cytosol. 5-(Methylthio)-2,3-dioxopentyl-phosphate phosphohydrolase, encoded by bin_003_contig10_459465_460148_-.
- (2R,3S)-3-isopropylmalate <-> (2S)-2-isopropylmalate in the cytosol. 3-isopropylmalate dehydratase, encoded by (bin_003_contig4_52841_54247_-) or (bin_003_contig4_52232_52837_-).
- S-(2-hydroxyacyl)glutathione + H2O -> glutathione + a 2-hydroxy carboxylate + H+ in the cytosol. RXN-7919, encoded by (bin_003_contig9_111849_112691_+) or (bin_003_contig12_362645_363274_-) or (bin_003_contig10_483722_484477_+).
- S-adenosyl-L-methionine + uridine2552 in 23S rRNA -> a 2'-O-methyluridine2552 in 23S rRNA + S-adenosyl-L-homocysteine + H+ in the cytosol. 23S rRNA (uridine2552-2'-O)-methyltransferase, encoded by bin_003_contig5_122529_123158_-.
- 2-oxosuccinamate + H2O -> oxaloacetate + ammonium in the cytosol. 2-Oxosuccinamate amidohydrolase, encoded by bin_003_contig10_462039_462809_+.
- glutaramate + H2O -> glutarate + ammonium in the cytosol. RXN-21417, encoded by bin_003_contig10_462039_462809_+.
- succinamate + H2O -> succinate + ammonium in the cytosol. RXN-20069, encoded by bin_003_contig10_462039_462809_+.
- a monoamide of a dicarboxylate + H2O -> a dicarboxylate + ammonium in the cytosol. alpha-keto acid-omega-amidase, encoded by bin_003_contig10_462039_462809_+.
- a uridine55 in tRNA -> a pseudouridine55 in tRNA in the cytosol. Pus10, encoded by bin_003_contig5_111048_111992_-.
- thiamine phosphate + H2O -> thiamine + phosphate in the cytosol. acid phosphatase, encoded by bin_003_contig13_40109_41155_-.
- H2O + P1,P4-bis(5'-adenosyl) tetraphosphate <-> 2 H+ + 2 ADP in the cytosol. P1,P4-Bis(5'-nucleosyl)-tetraphosphate nucleotidebisphosphohydrolase, encoded by bin_003_contig4_30704_31573_-.
- a folate + NADPH + H+ -> a 7,8-dihydrofolate + NADP+ in the cytosol. RXN-18357, encoded by bin_003_contig4_30041_30520_+.
- folate + NADPH + H+ -> 7,8-dihydrofolate monoglutamate + NADP+ in the cytosol. Dihydrofolate:NADP+ oxidoreductase, encoded by bin_003_contig4_30041_30520_+.
- 7,8-dihydrofolate monoglutamate + NADPH + H+ -> 5,6,7,8-tetrahydrofolate + NADP+ in the cytosol. 5,6,7,8-Tetrahydrofolate:NADP+ oxidoreductase, encoded by bin_003_contig4_30041_30520_+.
- a peptidoglycan + H2O -> a peptidoglycan with N-acetylmuramoyl-pentapeptide at the reducing end + a peptidoglycan with N-acetyl-β-D-glucosamine at the non-reducing end in the cytosol. 1,4-N-acetylmuramidase, encoded by (bin_003_contig13_161213_161695_+) or (bin_003_contig2_107898_108443_+) or (bin_003_contig10_433219_433686_-).
- wound RNA + ATP + H2O -> an unwound RNA + ADP + phosphate + H+ in the cytosol. ATP phosphohydrolase (protein-secreting), encoded by (bin_003_contig10_419005_419685_+) or (bin_003_contig1_65167_66495_-) or (bin_003_contig10_419666_420385_+) or (bin_003_contig7_68773_70068_+) or (bin_003_contig10_80357_81763_-) or (bin_003_contig5_105105_107009_-) or (bin_003_contig4_135391_137889_+).
- (S)-lactate + 2 an oxidized c-type cytochrome -> pyruvate + 2 a reduced c-type cytochrome + 2 H+ in the cytosol. (S)-lactate:ferricytochrome-c 2-oxidoreductase, encoded by bin_003_contig10_410923_412113_-.
- a holo-[hydroxymethylbilane synthase] + porphobilinogen -> a holo [hydroxymethylbilane synthase] ES intermediate + ammonium in the cytosol. RXN-21526, no gene assigned.
- a holo [hydroxymethylbilane synthase] ES intermediate + porphobilinogen -> a [hydroxymethylbilane synthase] ES2 intermediate + ammonium in the cytosol. RXN-21527, no gene assigned.
- H+ + (S)-2,3,4,5-tetrahydrodipicolinate + H2O <-> L-α-amino-ε-keto-pimelate in the cytosol. rxn03012, no gene assigned.
- α-D-ribofuranose <-> β-D-ribofuranose in the cytosol. RXN-14904, no gene assigned.
- β-D-ribofuranose <-> aldehydo-D-ribose in the cytosol. ribose pyranase, no gene assigned.
- aldehydo-D-ribose <-> D-ribopyranose in the cytosol. RXN-14883, no gene assigned.
- aldehydo-D-ribose <-> D-ribofuranose in the cytosol. RXN-14882, no gene assigned.
- N-ethylmaleimide + NADPH + H+ -> N-ethylsuccinimide + NADP+ in the cytosol. N-ethylmaleimide reductase, encoded by bin_003_contig12_22411_23508_+.
- hydrogen selenide <-> selenide + 2 H+ in the cytosol. RXN-22285, no gene assigned.
- L-Rhamnose <-> L-rhamnofuranose in the cytosol. L-rhamnose pyranase, no gene assigned.
- H+ + 2-iminoacetate + H2O -> glyoxylate + ammonium in the cytosol. RXN-13329, no gene assigned.
- dihydrogen phosphate <-> phosphate + H+ in the cytosol. RXN-22388, no gene assigned.
- ammonia + H+ <-> ammonium in the cytosol. RXN-11811, no gene assigned.
- 4-imidazolone-5-propanoate + H2O -> formyl-L-isoglutamine in the cytosol. rxn11596, no gene assigned.
- formyl-L-isoglutamine + H2O -> L-isoglutamine + formate in the cytosol. RXN-7592, no gene assigned.
- S-adenosyl-L-methionine <-> (R)-S-adenosyl-L-methionine in the cytosol. RXN-20459, no gene assigned.
- aldehydo-D-galactose <-> Galactose in the cytosol. RXN-14409, no gene assigned.
- keto-D-fructose 6-phosphate <-> β-D-fructofuranose 6-phosphate in the cytosol. RXN-14812, no gene assigned.
- ATP -> cyclic-AMP + diphosphate in the cytosol. ATP pyrophosphate-lyase (cyclizing), encoded by bin_003_contig7_47383_49977_-.
- cyclic-AMP + H2O -> H+ + AMP in the cytosol. Adenosine 3',5'-phosphate 5'-nucleotidohydrolase, encoded by (bin_003_contig13_201999_202826_+) or (bin_003_contig1_159240_160070_+).
- (R)-methylmalonate-semialdehyde <-> (S)-methylmalonate-semialdehyde in the cytosol. RXN-14056, no gene assigned.
- L-leucine <-> D-leucine in the cytosol. amino-acid racemase, encoded by (bin_003_contig7_46192_46809_-) or (bin_003_contig8_49136_49987_+).
- preuroporphyrinogen -> uroporphyrinogen-I + H2O in the cytosol. rxn02265, no gene assigned.
- a RNA-DNA hybrid + H2O -> DNA + a nucleoside 5'-monophosphate in the cytosol. RNA*DNA hybrid ribonucleotidohydrolase, encoded by (bin_003_contig10_481710_482441_-) or (bin_003_contig3_8089_8445_+) or (bin_003_contig4_177592_178218_+).
- 2-oxoglutaramate -> 2-hydroxy-5-oxoproline in the cytosol. RXN-15651, no gene assigned.
- NADPH -> 1,2-dihydro-β-NADP in the cytosol. RXN-16765, no gene assigned.
- autoinducer 2 -> (2S,4S)-2-methyl-2,4-dihydroxydihydrofuran-3-one in the cytosol. RXN-10016, no gene assigned.
- (2S,4S)-2-methyl-2,4-dihydroxydihydrofuran-3-one + H2O -> (2S,4S)-2-methyl-2,3,3,4-tetrahydroxytetrahydrofuran in the cytosol. RXN-10018, no gene assigned.
- hydrosulfide <-> S2- + H+ in the cytosol. RXN-22287, no gene assigned.
- (S)-lactate + H+ -> (S)-lactic acid in the cytosol. RXN-22605, no gene assigned.
- D-kanosamine 6-phosphate -> 3-amino-3-deoxy-D-fructose 6-phosphate in the cytosol. rxn04442, no gene assigned.
- a 6,7-dihydropteridine -> a 7,8-dihydropteridine in the cytosol. RXN-21230, no gene assigned.
- S-adenosyl-L-methionine + a cytidine1402 in 16S rRNA -> S-adenosyl-L-homocysteine + an N4-methylcytidine1402 in 16S rRNA + H+ in the cytosol. 16S rRNA (cytosine1402-N4)-methyltransferase, encoded by bin_003_contig4_62202_63143_+.
- Fe3+ [extracellular] + ATP [cytosol] + H2O [cytosol] -> Fe3+ [cytosol] + ADP [cytosol] + phosphate [cytosol] + H+ [cytosol]. Fe3+-ABC transport, encoded by bin_003_contig13_245468_246535_+.
- 2-dehydro-3-deoxy-D-octonate <-> 3-deoxy-α-D-manno-2-octulosonate in the cytosol. RXN-18392, no gene assigned.
- a 3-oxoacyl-CoA + coenzyme A -> an acyl-CoA + acetyl-CoA in the cytosol. acetyl-CoA C-acyltransferase, encoded by (bin_003_contig7_8615_9778_+) or (bin_003_contig1_269919_271229_+) or (bin_003_contig4_55346_56914_-).
- (R)-citramalate <-> citraconate + H2O in the cytosol. (R)-2-Methylmalate hydro-lyase, encoded by (bin_003_contig4_52841_54247_-) or (bin_003_contig4_52232_52837_-).
- S-(6-hydroxy-4-methylhexan-4-yl)-L-cysteine + H2O -> 3-methyl-3-sulfanylhexan-1-ol + pyruvate + ammonium in the cytosol. RXN-19544, encoded by (bin_003_contig3_211159_212298_+) or (bin_003_contig13_221776_222966_-).
- S-(6-hydroxy-4-methylhexan-4-yl)-L-cysteine -> 2-aminoprop-2-enoate + 3-methyl-3-sulfanylhexan-1-ol in the cytosol. RXN-19545, no gene assigned.
- uridine746 in 23S rRNA <-> a pseudouridine746 in 23S rRNA in the cytosol. 23S RNA PSI746 synthase, encoded by (bin_003_contig4_38595_39041_-) or (bin_003_contig4_39044_39253_-).
- felinine + H2O -> 3-methyl-3-sulfanylbutan-1-ol + pyruvate + ammonium in the cytosol. RXN-19547, encoded by (bin_003_contig3_211159_212298_+) or (bin_003_contig13_221776_222966_-).
- a uridine32 in tRNA -> a pseudouridine32 in tRNA in the cytosol. Pus9p, encoded by (bin_003_contig4_38595_39041_-) or (bin_003_contig4_39044_39253_-).
- felinine -> 3-methyl-3-sulfanylbutan-1-ol + 2-aminoprop-2-enoate in the cytosol. RXN-19546, no gene assigned.
- roseoflavin + ATP -> roseoflavin 5'-phosphate + ADP + H+ in the cytosol. RXN-18510, encoded by bin_003_contig4_16777_17715_+.
- roseoflavin 5'-phosphate + ATP + H+ -> roseoflavin adenine dinucleotide + diphosphate in the cytosol. RXN-18511, encoded by bin_003_contig4_16777_17715_+.
- S-fenclorimyl-L-cysteine + H2O -> 6-chloro-2-phenyl-4-sulfanylpyrimidine + pyruvate + ammonium in the cytosol. RXN-19583, encoded by (bin_003_contig3_211159_212298_+) or (bin_003_contig13_221776_222966_-).
- 4 S-adenosyl-L-methionine + adenine1518/adenine1519 in 16S rRNA -> N6-dimethyladenine1518/N6-dimethyladenine1519in 16S rRNA + 4 S-adenosyl-L-homocysteine + 4 H+ in the cytosol. 16S rRNA (adenine1518-N6/adenine1519-N6)-dimethyltransferase, encoded by bin_003_contig4_32006_32830_-.
- S-fenclorimyl-L-cysteine -> 2-aminoprop-2-enoate + 6-chloro-2-phenyl-4-sulfanylpyrimidine in the cytosol. RXN-19584, no gene assigned.
- 3-(imidazol-5-yl)lactate + NAD+ <-> 3-(imidazol-5-yl)pyruvate + NADH + H+ in the cytosol. L-lactate dehydrogenase, encoded by bin_003_contig10_410923_412113_-.
- L-ornithine <-> D-ornithine in the cytosol. L-Ornithine racemase, no gene assigned.
- a protein + ATP + 2 H2O -> 2 a peptide + ADP + phosphate + 3 H+ in the cytosol. 3.4.21.92-RXN, encoded by bin_003_contig10_324518_325141_-.
- S-(5-hydroxypentan-3-yl)-L-cysteine + H2O -> 3-sulfanylpentan-1-ol + pyruvate + ammonium in the cytosol. RXN-19554, encoded by (bin_003_contig3_211159_212298_+) or (bin_003_contig13_221776_222966_-).
- S-(5-hydroxypentan-3-yl)-L-cysteine -> 2-aminoprop-2-enoate + 3-sulfanylpentan-1-ol in the cytosol. RXN-19553, no gene assigned.
- a protein + H2O -> 2 a peptide + 2 H+ in the cytosol. 3.4.21.92-RXN, encoded by (bin_003_contig10_320580_321947_-) or (bin_003_contig10_321992_322933_-).
- an S-alkyl-L-cysteine + H2O -> an alkyl-thiol + pyruvate + ammonium in the cytosol. S-alkyl-L-cysteinase, encoded by (bin_003_contig3_211159_212298_+) or (bin_003_contig13_221776_222966_-).
- an S-alkyl-L-cysteine -> an alkyl-thiol + 2-aminoprop-2-enoate in the cytosol. RXN-15577, no gene assigned.
- S-benzyl-L-cysteine + H2O -> benzyl thiol + pyruvate + ammonium in the cytosol. RXN-19560, encoded by (bin_003_contig3_211159_212298_+) or (bin_003_contig13_221776_222966_-).
- S-benzyl-L-cysteine -> 2-aminoprop-2-enoate + benzyl thiol in the cytosol. RXN-19559, no gene assigned.
- S-(1-hydroxyhexan-3-yl)-L-cysteine + H2O -> 3-sulfanylhexan-1-ol + pyruvate + ammonium in the cytosol. RXN-19550, encoded by (bin_003_contig3_211159_212298_+) or (bin_003_contig13_221776_222966_-).
- S-(1-hydroxyhexan-3-yl)-L-cysteine -> 2-aminoprop-2-enoate + 3-sulfanylhexan-1-ol in the cytosol. RXN-19548, no gene assigned.
- S-(4-hydroxy-2-methylpentan-2-yl)-L-cysteine + H2O -> 4-methyl-4-sulfanylpentan-2-ol + pyruvate + ammonium in the cytosol. RXN-19556, encoded by (bin_003_contig3_211159_212298_+) or (bin_003_contig13_221776_222966_-).
- D-glycero-α-D-manno-heptose 1,7-bisphosphate + H2O -> D-glycero-α-D-manno-heptose 1-phosphate + phosphate in the cytosol. D-glycero-alpha-D-manno-heptose 1,7-bisphosphate 7-phosphatase, encoded by bin_003_contig4_194457_195017_+.
- S-(4-hydroxy-2-methylpentan-2-yl)-L-cysteine -> 2-aminoprop-2-enoate + 4-methyl-4-sulfanylpentan-2-ol in the cytosol. RXN-19555, no gene assigned.
- NADH + menadione + H+ -> NAD+ + menadiol in the cytosol. NADH dehydrogenase (quinone), encoded by (bin_003_contig9_179681_181144_-) or (bin_003_contig9_191283_191798_-) or (bin_003_contig9_187112_189835_-) or (bin_003_contig9_193717_194397_-) or (bin_003_contig9_194413_194856_-) or (bin_003_contig9_184723_185025_-) or (bin_003_contig9_191801_193600_-) or (bin_003_contig9_185022_185573_-) or (bin_003_contig12_206032_207336_-) or (bin_003_contig9_186138_187115_-).
- 5-guanidino-2-oxopentanoate + H2O -> 5-amino-2-oxopentanoate + urea in the cytosol. rxn02327, encoded by (bin_003_contig6_128526_129446_+) or (bin_003_contig10_29613_30572_+).
- an L-cysteine-S-conjugate + H2O -> a thiol + pyruvate + ammonium in the cytosol. L-cysteine-S-conjugate thiol-lyase (deaminating), encoded by (bin_003_contig3_211159_212298_+) or (bin_003_contig13_221776_222966_-).
- a cytidine34 in tRNAIle2 + L-lysine + ATP -> a lysidine34 in tRNAIle2 + AMP + diphosphate + 2 H+ in the cytosol. L-lysine:[tRNAIle2]-cytidine34 ligase (AMP-forming), encoded by bin_003_contig4_186361_187077_+.
- S-ethyl-L-cysteine + H2O -> ethanethiol + pyruvate + ammonium in the cytosol. RXN-19562, encoded by (bin_003_contig3_211159_212298_+) or (bin_003_contig13_221776_222966_-).
- S-ethyl-L-cysteine -> 2-aminoprop-2-enoate + ethanethiol in the cytosol. RXN-19561, no gene assigned.
- 2 H+ [extracellular] + 2 e- [cytosol] -> H2 [extracellular]. Reduced ferredoxin:dinitrogen oxidoreductase (ATP-hydrolysing), no gene assigned.
- L-selenocystathionine + H2O -> seleno-L-homocysteine + pyruvate + ammonium in the cytosol. Selenocystathionine L-homocysteine-lyase (deaminating), encoded by (bin_003_contig3_211159_212298_+) or (bin_003_contig13_221776_222966_-).
- seleno-L-homocysteine + 5-methyltetrahydropteroyl tri-L-glutamate -> L-selenomethionine + tetrahydropteroyl tri-L-glutamate in the cytosol. RXN-12730, encoded by (bin_003_contig3_256242_257270_+) or (bin_003_contig10_367422_368525_-) or (bin_003_contig7_24182_26452_-).
- L-selenocystathionine -> 2-aminoprop-2-enoate + seleno-L-homocysteine in the cytosol. RXN-15137, no gene assigned.
- S-(4-hydroxy-3-methylbutan-2-yl)-L-cysteine + H2O -> 2-methyl-3-sulfanylbutan-1-ol + pyruvate + ammonium in the cytosol. RXN-19552, encoded by (bin_003_contig3_211159_212298_+) or (bin_003_contig13_221776_222966_-).
- S-(4-hydroxy-3-methylbutan-2-yl)-L-cysteine -> 2-aminoprop-2-enoate + 2-methyl-3-sulfanylbutan-1-ol in the cytosol. RXN-19551, no gene assigned.
- adenosine 2',3'-cyclic monophosphate + H2O -> H+ + adenosine 2'-monophosphate in the cytosol. 2',3'-cyclic-nucleotide 3'-phosphodiesterase, encoded by bin_003_contig4_134853_135392_-.
- a ribonucleoside 2',3'-cyclic phosphate + H2O -> a ribonucleoside 2'-phosphate + H+ in the cytosol. 2',3'-cyclic-nucleotide 3'-phosphodiesterase, encoded by bin_003_contig4_134853_135392_-.
- guanosine 2',3'-cyclic monophosphate + H2O -> H+ + guanosine 2'-monophosphate in the cytosol. 2',3'-cyclic-nucleotide 3'-phosphodiesterase, encoded by bin_003_contig4_134853_135392_-.
- L-djenkolate + H2O -> S-(sulfanylmethyl)-L-cysteine + pyruvate + ammonium in the cytosol. RXN-18212, encoded by (bin_003_contig3_211159_212298_+) or (bin_003_contig13_221776_222966_-).
- uridine 2'3'-cyclic monophosphate + H2O -> H+ + uridine 2'-monophosphate in the cytosol. 2',3'-cyclic-nucleotide 3'-phosphodiesterase, encoded by bin_003_contig4_134853_135392_-.